Sphingolipid metabolism in Lacticaseibacillus rhamnosus
Subsystem of Lactobacillus rhamnosus strain Lrh19 (Tjmoutinho/Lactobacillus), a genome-scale metabolic model of Lacticaseibacillus rhamnosus. It holds 4 reactions and 4 genes.
The model file names no subsystems; reactions are grouped by the subsystem or pathway that their identifiers have in BiGG, VMH, KEGG or MetaCyc, so a group may be only a fragment of its pathway.

1. beta-D-Galactosyl-1,4-beta-D-glucosylceramide galactohydrolase, EC 3.2.1.23
   H2O + LacCer <-> Galactose + Glucocerebroside  (cytosol)
   Genes: 47715_._146_._peg_._864

2. beta-D-Galactosyl-1,4-beta-D-glucosylceramide galactohydrolase, EC 3.2.1.23
   H2O + LacCer <-> beta D-Galactose + Glucocerebroside  (cytosol)
   Genes: 47715_._146_._peg_._864

3. Sphingomyelin cholinephosphohydrolase, EC 3.1.4.12
   H2O + Sphingomyelin <-> H+ + Ceramide + Phosphocholine  (cytosol)
   Genes: 47715_._146_._peg_._1319

4. Acylneuraminyl hydrolase, EC 3.2.1.18
   Neu5Ac + Cerebroside <-> H2O + GM4  (cytosol)
   Genes: 47715_._146_._peg_._1848 or 47715_._146_._peg_._2461